Lactobacillus rhamnosus strain Lrh3 (Tjmoutinho/Lactobacillus): Butanoate metabolism
Organism: Lacticaseibacillus rhamnosus
3 reactions and 3 genes.
The model file names no subsystems; reactions are grouped by the subsystem or pathway that their identifiers have in BiGG, VMH, KEGG or MetaCyc, so a group may be only a fragment of its pathway.

- ACTN <-> (S)-Acetoin in the cytosol. (R)-Acetoin racemase (EC 5.1.2.4), encoded by 47715_._157_._peg_._2358.
- NADH + H+ + Butanal <-> NAD + n-Butanol in the cytosol. rxn02527 (EC 1.1.1.-), encoded by 47715_._157_._peg_._834.
- ATP + CoA + Acetoacetate -> PPi + AMP + H+ + Acetoacetyl-CoA in the cytosol. Acetoacetate:CoA ligase (AMP-forming) (EC 6.2.1.16), encoded by 47715_._157_._peg_._1669.